Transport reactions in Homo sapiens (part 12 of 37)
Subsystem of ecModel (SysBioChalmers/EnzymeConstrained_humanModels), a genome-scale metabolic model of Homo sapiens. It holds 8155 reactions and 606 genes.

reaction | equation | compartment | EC | gene rule | PMID
HMR_5121 | cysteine [cytosol] -> cysteine [mitochondria] | several | - | - | -
CYSSNAT5tc_REV: Transport of L-Cysteine with Symport of Sodium And Antiport of Proton by Snat5 Transporter (reversible) | cysteine [cytosol] + H+ [extracellular] + Na+ [cytosol] -> cysteine [extracellular] + H+ [cytosol] + Na+ [extracellular] | several | - | SLC38A5 | -
HMR_5551_REV: (reversible) | cysteine [extracellular] + proline [cytosol] -> cysteine [cytosol] + proline [extracellular] | several | - | SLC7A5 | -
HMR_5322 | Na+ [extracellular] + proline [extracellular] -> Na+ [cytosol] + proline [cytosol] | several | - | SLC6A7 or SLC6A15 or SLC38A1 or SLC38A2 or SLC38A4 or SLC6A20 | -
HMR_5087 | proline [cytosol] -> proline [extracellular] | several | - | SLC7A2 or SLC7A8 or SLC7A5 or SLC36A1 or SLC7A1 or SLC43A1 or SLC7A7 or SLC7A3 or SLC43A2 | -
HMR_5467 | glycine [cytosol] + proline [extracellular] -> glycine [extracellular] + proline [cytosol] | several | - | SLC7A5 | -
HMR_5076 | glycine [extracellular] -> glycine [cytosol] | several | - | (SLC7A8 and SLC3A2) or SLC7A2 or SLC7A5 or SLC36A1 or SLC7A10 or SLC7A1 or SLC43A1 or SLC7A7 or SLC6A18 or SLC7A3 or SLC43A2 | -
HMR_5460 | glycine [cytosol] + serine [extracellular] -> glycine [extracellular] + serine [cytosol] | several | - | SLC7A5 or SLC7A10 or SLC3A2 | -
HMR_5320 | glycine [extracellular] + Na+ [extracellular] -> glycine [cytosol] + Na+ [cytosol] | several | - | SLC38A1 or SLC38A2 or SLC38A4 or SLC6A19 or SLC6A14 | -
HMR_5461 | glycine [cytosol] + methionine [extracellular] -> glycine [extracellular] + methionine [cytosol] | several | - | SLC7A5 | -
HMR_5459 | glutamine [cytosol] + glycine [extracellular] -> glutamine [extracellular] + glycine [cytosol] | several | - | SLC7A5 | -
HMR_5308 | glutamine [extracellular] + Na+ [extracellular] -> glutamine [cytosol] + Na+ [cytosol] | several | - | SLC6A15 or SLC1A5 or SLC38A1 or SLC38A2 or SLC38A4 or SLC6A19 or SLC6A14 | -
HMR_5078 | glutamine [cytosol] -> glutamine [extracellular] | several | - | (SLC7A8 and SLC3A2) or SLC7A2 or SLC7A5 or SLC36A1 or SLC7A1 or SLC43A1 or SLC7A7 or SLC7A3 or SLC43A2 | -
HMR_5310 | glutamine [extracellular] + H+ [cytosol] + 2 Na+ [extracellular] -> glutamine [cytosol] + H+ [extracellular] + 2 Na+ [cytosol] | several | - | SLC38A5 or SLC38A3 | -
HMR_5487 | glutamine [cytosol] + serine [extracellular] -> glutamine [extracellular] + serine [cytosol] | several | - | SLC7A5 or SLC7A10 or SLC3A2 | -
HMR_5617 | glutamine [extracellular] + glycine [cytosol] + Na+ [extracellular] -> glutamine [cytosol] + glycine [extracellular] + Na+ [cytosol] | several | - | SLC7A6 or SLC7A5 | -
HMR_5488 | glutamine [cytosol] + methionine [extracellular] -> glutamine [extracellular] + methionine [cytosol] | several | - | SLC7A5 | -
HMR_5619 | glutamine [extracellular] + Na+ [extracellular] + serine [cytosol] -> glutamine [cytosol] + Na+ [cytosol] + serine [extracellular] | several | - | SLC7A6 or SLC1A5 | -
HMR_5489 | glutamine [cytosol] + tryptophan [extracellular] -> glutamine [extracellular] + tryptophan [cytosol] | several | - | SLC7A5 | -
HMR_5620 | glutamine [extracellular] + methionine [cytosol] + Na+ [extracellular] -> glutamine [cytosol] + methionine [extracellular] + Na+ [cytosol] | several | - | SLC7A6 or SLC7A5 | -
HMR_5490 | glutamine [cytosol] + phenylalanine [extracellular] -> glutamine [extracellular] + phenylalanine [cytosol] | several | - | SLC7A5 | -
HMR_5621 | glutamine [extracellular] + Na+ [extracellular] + tryptophan [cytosol] -> glutamine [cytosol] + Na+ [cytosol] + tryptophan [extracellular] | several | - | SLC7A6 or SLC7A5 | -
HMR_5491 | glutamine [cytosol] + tyrosine [extracellular] -> glutamine [extracellular] + tyrosine [cytosol] | several | - | SLC7A5 | -
HMR_5622 | glutamine [extracellular] + Na+ [extracellular] + phenylalanine [cytosol] -> glutamine [cytosol] + Na+ [cytosol] + phenylalanine [extracellular] | several | - | SLC7A6 or SLC7A5 | -
HMR_5493 | glutamine [cytosol] + leucine [extracellular] -> glutamine [extracellular] + leucine [cytosol] | several | - | SLC7A5 | -
HMR_5623 | glutamine [extracellular] + Na+ [extracellular] + tyrosine [cytosol] -> glutamine [cytosol] + Na+ [cytosol] + tyrosine [extracellular] | several | - | SLC7A6 or SLC7A5 | -
HMR_5494 | glutamine [cytosol] + proline [extracellular] -> glutamine [extracellular] + proline [cytosol] | several | - | SLC7A5 | -
HMR_5625 | glutamine [extracellular] + leucine [cytosol] + Na+ [extracellular] -> glutamine [cytosol] + leucine [extracellular] + Na+ [cytosol] | several | - | SLC7A6 or SLC7A5 | -
HMR_5496 | glutamine [cytosol] + valine [extracellular] -> glutamine [extracellular] + valine [cytosol] | several | - | SLC7A5 | -
HMR_5626 | glutamine [extracellular] + Na+ [extracellular] + proline [cytosol] -> glutamine [cytosol] + Na+ [cytosol] + proline [extracellular] | several | - | SLC7A6 or SLC7A5 | -
HMR_5497 | glutamine [cytosol] + threonine [extracellular] -> glutamine [extracellular] + threonine [cytosol] | several | - | SLC7A5 or SLC7A10 or SLC3A2 | -
HMR_5628 | glutamine [extracellular] + Na+ [extracellular] + valine [cytosol] -> glutamine [cytosol] + Na+ [cytosol] + valine [extracellular] | several | - | SLC7A6 or SLC7A5 | -
HMR_5498 | glutamine [cytosol] + homoserine [extracellular] -> glutamine [extracellular] + homoserine [cytosol] | several | - | SLC7A5 | -
HMR_5629 | glutamine [extracellular] + Na+ [extracellular] + threonine [cytosol] -> glutamine [cytosol] + Na+ [cytosol] + threonine [extracellular] | several | - | SLC7A6 or SLC1A5 | -
HMR_5499 | glutamine [cytosol] + isoleucine [extracellular] -> glutamine [extracellular] + isoleucine [cytosol] | several | - | SLC7A5 | -
HMR_5630 | glutamine [extracellular] + homoserine [cytosol] + Na+ [extracellular] -> glutamine [cytosol] + homoserine [extracellular] + Na+ [cytosol] | several | - | SLC7A6 or SLC7A5 | -
HMR_5588 | glutamine [cytosol] + glycine [extracellular] + Na+ [extracellular] -> glutamine [extracellular] + glycine [cytosol] + Na+ [cytosol] | several | - | SLC7A6 or SLC7A5 | -
HMR_5631 | glutamine [extracellular] + isoleucine [cytosol] + Na+ [extracellular] -> glutamine [cytosol] + isoleucine [extracellular] + Na+ [cytosol] | several | - | SLC7A6 or SLC7A5 | -
HMR_5634 | glutamine [cytosol] + Na+ [extracellular] + serine [extracellular] -> glutamine [extracellular] + Na+ [cytosol] + serine [cytosol] | several | - | SLC7A6 or SLC1A5 | -
HMR_5837 | glutamine [extracellular] + lysine [cytosol] + Na+ [extracellular] -> glutamine [cytosol] + lysine [extracellular] + Na+ [cytosol] | several | - | SLC7A6 | -
HMR_5649 | glutamine [cytosol] + methionine [extracellular] + Na+ [extracellular] -> glutamine [extracellular] + methionine [cytosol] + Na+ [cytosol] | several | - | SLC7A6 or SLC7A5 | -
HMR_5839 | glutamine [extracellular] + Na+ [extracellular] + ornithine [cytosol] -> glutamine [cytosol] + Na+ [cytosol] + ornithine [extracellular] | several | - | SLC7A6 | -
HMR_5664 | glutamine [cytosol] + Na+ [extracellular] + tryptophan [extracellular] -> glutamine [extracellular] + Na+ [cytosol] + tryptophan [cytosol] | several | - | SLC7A6 or SLC7A5 | -
HMR_5840 | glutamine [extracellular] + histidine [cytosol] + Na+ [extracellular] -> glutamine [cytosol] + histidine [extracellular] + Na+ [cytosol] | several | - | SLC7A6 | -
HMR_5679 | glutamine [cytosol] + Na+ [extracellular] + phenylalanine [extracellular] -> glutamine [extracellular] + Na+ [cytosol] + phenylalanine [cytosol] | several | - | SLC7A6 | -
HMR_6380 | glutamine [extracellular] + H+ [cytosol] + Na+ [extracellular] -> glutamine [cytosol] + H+ [extracellular] + Na+ [cytosol] | several | - | SLC38A5 or SLC38A1 or SLC38A2 or SLC38A4 or SLC6A14 | -
HMR_5694 | glutamine [cytosol] + Na+ [extracellular] + tyrosine [extracellular] -> glutamine [extracellular] + Na+ [cytosol] + tyrosine [cytosol] | several | - | SLC7A6 | -
HMR_7643 | D-alanine [cytosol] + glutamine [extracellular] -> D-alanine [extracellular] + glutamine [cytosol] | several | - | SLC7A10 and SLC3A2 | -
HMR_7645 | D-alanine [extracellular] + H+ [extracellular] -> D-alanine [cytosol] + H+ [cytosol] | several | - | SLC36A1 | -
HMR_7644 | D-alanine [cytosol] + glycine [extracellular] -> D-alanine [extracellular] + glycine [cytosol] | several | - | SLC7A10 and SLC3A2 | -
HMR_9190 | D-alanine [extracellular] -> D-alanine [cytosol] | several | - | SLC7A10 and SLC3A2 | -
HMR_7646 | D-alanine [cytosol] -> D-alanine [peroxisome] | several | - | SLC36A1 | -
HMR_8688 | D-alanine [cytosol] + H+ [cytosol] -> D-alanine [lysosome] + H+ [lysosome] | several | - | SLC36A1 | -
HMR_8688_REV: (reversible) | D-alanine [lysosome] + H+ [lysosome] -> D-alanine [cytosol] + H+ [cytosol] | several | - | SLC36A1 | -
HMR_7643_REV: (reversible) | D-alanine [extracellular] + glutamine [cytosol] -> D-alanine [cytosol] + glutamine [extracellular] | several | - | SLC7A10 and SLC3A2 | -
HMR_8733 | D-serine [cytosol] + glutamine [extracellular] -> D-serine [extracellular] + glutamine [cytosol] | several | - | SLC7A10 and SLC3A2 | -
HMR_9191: HMR 9191 | D-serine [extracellular] -> D-serine [cytosol] | several | - | SLC7A10 and SLC3A2 | -
HMR_8734 | D-serine [cytosol] + glycine [extracellular] -> D-serine [extracellular] + glycine [cytosol] | several | - | SLC7A10 and SLC3A2 | -
HMR_8733_REV: (reversible) | D-serine [extracellular] + glutamine [cytosol] -> D-serine [cytosol] + glutamine [extracellular] | several | - | SLC7A10 and SLC3A2 | -
GLNATB0tc: Transport of L-Glutamine by Atb0 Transporter | chloride [extracellular] + glutamine [extracellular] + 2 Na+ [extracellular] -> chloride [cytosol] + glutamine [cytosol] + 2 Na+ [cytosol] | several | - | SLC6A14 | -
HMR_5724 | glutamine [cytosol] + leucine [extracellular] + Na+ [extracellular] -> glutamine [extracellular] + leucine [cytosol] + Na+ [cytosol] | several | - | SLC7A6 | -
GLNB0AT3tc: Glutamine Transport by B0At3 | chloride [extracellular] + glutamine [extracellular] + Na+ [extracellular] -> chloride [cytosol] + glutamine [cytosol] + Na+ [cytosol] | several | - | CLTRN and SLC6A18 | -
HMR_5739 | glutamine [cytosol] + Na+ [extracellular] + proline [extracellular] -> glutamine [extracellular] + Na+ [cytosol] + proline [cytosol] | several | - | SLC7A6 | -
HMR_5078_REV: (reversible) | glutamine [extracellular] -> glutamine [cytosol] | several | - | (SLC7A8 and SLC3A2) or SLC7A2 or SLC7A5 or SLC36A1 or SLC7A1 or SLC43A1 or SLC7A7 or SLC7A3 or SLC43A2 | -
HMR_5769 | glutamine [cytosol] + Na+ [extracellular] + valine [extracellular] -> glutamine [extracellular] + Na+ [cytosol] + valine [cytosol] | several | - | SLC7A6 | -
HMR_5459_REV: (reversible) | glutamine [extracellular] + glycine [cytosol] -> glutamine [cytosol] + glycine [extracellular] | several | - | SLC7A5 | -
HMR_5784 | glutamine [cytosol] + Na+ [extracellular] + threonine [extracellular] -> glutamine [extracellular] + Na+ [cytosol] + threonine [cytosol] | several | - | SLC7A6 or SLC1A5 | -
HMR_5487_REV: (reversible) | glutamine [extracellular] + serine [cytosol] -> glutamine [cytosol] + serine [extracellular] | several | - | SLC7A5 or SLC7A10 or SLC3A2 | -
HMR_5799 | glutamine [cytosol] + homoserine [extracellular] + Na+ [extracellular] -> glutamine [extracellular] + homoserine [cytosol] + Na+ [cytosol] | several | - | SLC7A6 | -
HMR_5488_REV: (reversible) | glutamine [extracellular] + methionine [cytosol] -> glutamine [cytosol] + methionine [extracellular] | several | - | SLC7A5 | -
HMR_5814 | glutamine [cytosol] + isoleucine [extracellular] + Na+ [extracellular] -> glutamine [extracellular] + isoleucine [cytosol] + Na+ [cytosol] | several | - | SLC7A6 | -
HMR_5489_REV: (reversible) | glutamine [extracellular] + tryptophan [cytosol] -> glutamine [cytosol] + tryptophan [extracellular] | several | - | SLC7A5 | -
HMR_5909 | glutamine [cytosol] + lysine [extracellular] -> glutamine [extracellular] + lysine [cytosol] | several | - | SLC7A9 and SLC7A6 and SLC3A1 | -
HMR_5490_REV: (reversible) | glutamine [extracellular] + phenylalanine [cytosol] -> glutamine [cytosol] + phenylalanine [extracellular] | several | - | SLC7A5 | -
HMR_5941 | glutamine [cytosol] + ornithine [extracellular] -> glutamine [extracellular] + ornithine [cytosol] | several | - | SLC7A9 and SLC7A6 and SLC3A1 | -
HMR_5491_REV: (reversible) | glutamine [extracellular] + tyrosine [cytosol] -> glutamine [cytosol] + tyrosine [extracellular] | several | - | SLC7A5 | -
HMR_5957 | glutamine [cytosol] + histidine [extracellular] -> glutamine [extracellular] + histidine [cytosol] | several | - | SLC7A9 and SLC7A6 and SLC3A1 | -
HMR_5493_REV: (reversible) | glutamine [extracellular] + leucine [cytosol] -> glutamine [cytosol] + leucine [extracellular] | several | - | SLC7A5 | -
HMR_5101 | glutamine [cytosol] + H+ [inner mitochondria] -> glutamine [mitochondria] + H+ [mitochondria] | several | - | - | -
HMR_5102 | glutamine [mitochondria] + H+ [inner mitochondria] -> glutamine [cytosol] + H+ [mitochondria] | several | - | - | -
GLNtm: L-Glutamine Transport via Electroneutral Transporter | glutamine [cytosol] -> glutamine [mitochondria] | several | - | - | -
HMR_5315 | leucine [extracellular] + Na+ [extracellular] -> leucine [cytosol] + Na+ [cytosol] | several | - | SLC7A2 or SLC6A15 or SLC38A1 or SLC38A2 or SLC38A4 or SLC7A1 or SLC7A3 or SLC3A2 or SLC6A19 or SLC6A14 | -
HMR_5085 | leucine [cytosol] -> leucine [extracellular] | several | - | (SLC7A8 and SLC3A2) or SLC7A2 or SLC7A5 or SLC36A1 or SLC7A1 or SLC43A1 or SLC7A7 or SLC7A3 or SLC43A2 | -
HMR_5466 | glycine [cytosol] + leucine [extracellular] -> glycine [extracellular] + leucine [cytosol] | several | - | SLC7A5 | -
HMR_5589 | glycine [extracellular] + Na+ [extracellular] + serine [cytosol] -> glycine [cytosol] + Na+ [cytosol] + serine [extracellular] | several | - | SLC7A6 or SLC7A5 | -
HMR_5462 | glycine [cytosol] + tryptophan [extracellular] -> glycine [extracellular] + tryptophan [cytosol] | several | - | SLC7A5 | -
HMR_5590 | glycine [extracellular] + methionine [cytosol] + Na+ [extracellular] -> glycine [cytosol] + methionine [extracellular] + Na+ [cytosol] | several | - | SLC7A6 or SLC7A5 | -
HMR_5463 | glycine [cytosol] + phenylalanine [extracellular] -> glycine [extracellular] + phenylalanine [cytosol] | several | - | SLC7A5 | -
HMR_5591 | glycine [extracellular] + Na+ [extracellular] + tryptophan [cytosol] -> glycine [cytosol] + Na+ [cytosol] + tryptophan [extracellular] | several | - | SLC7A6 or SLC7A5 | -
HMR_5464 | glycine [cytosol] + tyrosine [extracellular] -> glycine [extracellular] + tyrosine [cytosol] | several | - | SLC7A5 | -
HMR_5592 | glycine [extracellular] + Na+ [extracellular] + phenylalanine [cytosol] -> glycine [cytosol] + Na+ [cytosol] + phenylalanine [extracellular] | several | - | SLC7A6 or SLC7A5 | -
HMR_5469 | glycine [cytosol] + valine [extracellular] -> glycine [extracellular] + valine [cytosol] | several | - | SLC7A5 | -
HMR_5593 | glycine [extracellular] + Na+ [extracellular] + tyrosine [cytosol] -> glycine [cytosol] + Na+ [cytosol] + tyrosine [extracellular] | several | - | SLC7A6 or SLC7A5 | -
HMR_5470 | glycine [cytosol] + threonine [extracellular] -> glycine [extracellular] + threonine [cytosol] | several | - | SLC7A5 or SLC7A10 or SLC3A2 | -
HMR_5595 | glycine [extracellular] + leucine [cytosol] + Na+ [extracellular] -> glycine [cytosol] + leucine [extracellular] + Na+ [cytosol] | several | - | SLC7A6 or SLC7A5 | -
HMR_5471 | glycine [cytosol] + homoserine [extracellular] -> glycine [extracellular] + homoserine [cytosol] | several | - | SLC7A5 | -
HMR_5596 | glycine [extracellular] + Na+ [extracellular] + proline [cytosol] -> glycine [cytosol] + Na+ [cytosol] + proline [extracellular] | several | - | SLC7A6 or SLC7A5 | -
HMR_5472 | glycine [cytosol] + isoleucine [extracellular] -> glycine [extracellular] + isoleucine [cytosol] | several | - | SLC7A5 | -
HMR_5598 | glycine [extracellular] + Na+ [extracellular] + valine [cytosol] -> glycine [cytosol] + Na+ [cytosol] + valine [extracellular] | several | - | SLC7A6 or SLC7A5 | -
HMR_5632 | glycine [cytosol] + Na+ [extracellular] + serine [extracellular] -> glycine [extracellular] + Na+ [cytosol] + serine [cytosol] | several | - | SLC7A6 or SLC7A5 | -
HMR_5599 | glycine [extracellular] + Na+ [extracellular] + threonine [cytosol] -> glycine [cytosol] + Na+ [cytosol] + threonine [extracellular] | several | - | SLC7A6 or SLC7A5 | -
HMR_5647 | glycine [cytosol] + methionine [extracellular] + Na+ [extracellular] -> glycine [extracellular] + methionine [cytosol] + Na+ [cytosol] | several | - | SLC7A6 or SLC7A5 | -
HMR_5600 | glycine [extracellular] + homoserine [cytosol] + Na+ [extracellular] -> glycine [cytosol] + homoserine [extracellular] + Na+ [cytosol] | several | - | SLC7A6 or SLC7A5 | -
HMR_5662 | glycine [cytosol] + Na+ [extracellular] + tryptophan [extracellular] -> glycine [extracellular] + Na+ [cytosol] + tryptophan [cytosol] | several | - | SLC7A6 or SLC7A5 | -
HMR_5601 | glycine [extracellular] + isoleucine [cytosol] + Na+ [extracellular] -> glycine [cytosol] + isoleucine [extracellular] + Na+ [cytosol] | several | - | SLC7A6 or SLC7A5 | -
HMR_5677 | glycine [cytosol] + Na+ [extracellular] + phenylalanine [extracellular] -> glycine [extracellular] + Na+ [cytosol] + phenylalanine [cytosol] | several | - | SLC7A6 | -
HMR_5827 | glycine [extracellular] + lysine [cytosol] + Na+ [extracellular] -> glycine [cytosol] + lysine [extracellular] + Na+ [cytosol] | several | - | SLC7A6 | -
HMR_5692 | glycine [cytosol] + Na+ [extracellular] + tyrosine [extracellular] -> glycine [extracellular] + Na+ [cytosol] + tyrosine [cytosol] | several | - | SLC7A6 | -
HMR_5829 | glycine [extracellular] + Na+ [extracellular] + ornithine [cytosol] -> glycine [cytosol] + Na+ [cytosol] + ornithine [extracellular] | several | - | SLC7A6 | -
HMR_5722 | glycine [cytosol] + leucine [extracellular] + Na+ [extracellular] -> glycine [extracellular] + leucine [cytosol] + Na+ [cytosol] | several | - | SLC7A6 | -
HMR_5830 | glycine [extracellular] + histidine [cytosol] + Na+ [extracellular] -> glycine [cytosol] + histidine [extracellular] + Na+ [cytosol] | several | - | SLC7A6 | -
HMR_5737 | glycine [cytosol] + Na+ [extracellular] + proline [extracellular] -> glycine [extracellular] + Na+ [cytosol] + proline [cytosol] | several | - | SLC7A6 | -
HMR_6371 | glycine [extracellular] + H+ [extracellular] -> glycine [cytosol] + H+ [cytosol] | several | - | SLC36A1 or SLC36A4 or SLC36A3 or SLC36A2 | -
HMR_5767 | glycine [cytosol] + Na+ [extracellular] + valine [extracellular] -> glycine [extracellular] + Na+ [cytosol] + valine [cytosol] | several | - | SLC7A6 | -
HMR_9606 | glycine [extracellular] + H+ [cytosol] + Na+ [extracellular] -> glycine [cytosol] + H+ [extracellular] + Na+ [cytosol] | several | - | SLC38A5 | -
HMR_5782 | glycine [cytosol] + Na+ [extracellular] + threonine [extracellular] -> glycine [extracellular] + Na+ [cytosol] + threonine [cytosol] | several | - | SLC7A6 | -
HMR_9616 | chloride [extracellular] + glycine [extracellular] + Na+ [extracellular] -> chloride [cytosol] + glycine [cytosol] + Na+ [cytosol] | several | - | SLC6A5 or SLC6A9 | -
HMR_5797 | glycine [cytosol] + homoserine [extracellular] + Na+ [extracellular] -> glycine [extracellular] + homoserine [cytosol] + Na+ [cytosol] | several | - | SLC7A6 | -
HMR_5460_REV: (reversible) | glycine [extracellular] + serine [cytosol] -> glycine [cytosol] + serine [extracellular] | several | - | SLC7A5 or SLC7A10 or SLC3A2 | -
HMR_5812 | glycine [cytosol] + isoleucine [extracellular] + Na+ [extracellular] -> glycine [extracellular] + isoleucine [cytosol] + Na+ [cytosol] | several | - | SLC7A6 | -
HMR_5461_REV: (reversible) | glycine [extracellular] + methionine [cytosol] -> glycine [cytosol] + methionine [extracellular] | several | - | SLC7A5 | -
HMR_5907 | glycine [cytosol] + lysine [extracellular] -> glycine [extracellular] + lysine [cytosol] | several | - | SLC7A9 and SLC7A6 and SLC3A1 | -
HMR_5462_REV: (reversible) | glycine [extracellular] + tryptophan [cytosol] -> glycine [cytosol] + tryptophan [extracellular] | several | - | SLC7A5 | -
HMR_5939 | glycine [cytosol] + ornithine [extracellular] -> glycine [extracellular] + ornithine [cytosol] | several | - | SLC7A9 and SLC7A6 and SLC3A1 | -
HMR_5463_REV: (reversible) | glycine [extracellular] + phenylalanine [cytosol] -> glycine [cytosol] + phenylalanine [extracellular] | several | - | SLC7A5 | -
HMR_5955 | glycine [cytosol] + histidine [extracellular] -> glycine [extracellular] + histidine [cytosol] | several | - | SLC7A9 and SLC7A6 and SLC3A1 | -
HMR_5464_REV: (reversible) | glycine [extracellular] + tyrosine [cytosol] -> glycine [cytosol] + tyrosine [extracellular] | several | - | SLC7A5 | -
HMR_7737 | ATP [cytosol] + 3 glycine [cytosol] + H2O [cytosol] -> ADP [cytosol] + 3 glycine [extracellular] + H+ [cytosol] + Pi [cytosol] | several | - | SLC32A1 | -
HMR_5466_REV: (reversible) | glycine [extracellular] + leucine [cytosol] -> glycine [cytosol] + leucine [extracellular] | several | - | SLC7A5 | -
HMR_5124 | glycine [cytosol] -> glycine [mitochondria] | several | - | - | -
HMR_5124_REV: (reversible) | glycine [mitochondria] -> glycine [cytosol] | several | - | - | -
HMR_3848 | glycine [cytosol] -> glycine [peroxisome] | several | - | - | -
HMR_3848_REV: (reversible) | glycine [peroxisome] -> glycine [cytosol] | several | - | - | -
GLYVESSEC: Secretion of Glycine  via Secretory Vesicle (ATP Driven) | ATP [cytosol] + glycine [cytosol] + H2O [cytosol] -> ADP [cytosol] + glycine [extracellular] + H+ [cytosol] + Pi [cytosol] | several | - | SLC32A1 | -
HMR_5467_REV: (reversible) | glycine [extracellular] + proline [cytosol] -> glycine [cytosol] + proline [extracellular] | several | - | SLC7A5 | -
HMR_7644_REV: (reversible) | D-alanine [extracellular] + glycine [cytosol] -> D-alanine [cytosol] + glycine [extracellular] | several | - | SLC7A10 and SLC3A2 | -
HMR_5469_REV: (reversible) | glycine [extracellular] + valine [cytosol] -> glycine [cytosol] + valine [extracellular] | several | - | SLC7A5 | -
HMR_8734_REV: (reversible) | D-serine [extracellular] + glycine [cytosol] -> D-serine [cytosol] + glycine [extracellular] | several | - | SLC7A10 and SLC3A2 | -
HMR_5470_REV: (reversible) | glycine [extracellular] + threonine [cytosol] -> glycine [cytosol] + threonine [extracellular] | several | - | SLC7A5 or SLC7A10 or SLC3A2 | -
GLYt2rL_REV: Transport of Glycine   via Proton Symport, Reversible, Lysosomal (reversible) | glycine [cytosol] + H+ [cytosol] -> glycine [lysosome] + H+ [lysosome] | several | 2.7.1.31 | SLC36A1 | -
HMR_5053 | glycine [lysosome] -> glycine [cytosol] | several | - | SLC36A1 | -
LEUGLYHYc_REV: Hydrolysis of Leucylglycine (reversible) | glycine + leucine -> H2O + Leucyl-Glycine | cytosol | 3.4.11.1 | - | -
LEUGLYHYc: Hydrolysis of Leucylglycine | H2O + Leucyl-Glycine -> glycine + leucine | cytosol | 3.4.11.1 | - | -
arm_GLYGLYCNc_REV: Hydrolysis of Glycylycine for Uptake (reversible) (arm) | 2 glycine -> pmet_GLYGLYCNc_REV | cytosol | - | CNDP2 or CNDP1 | -
GLYGLYCNc_REVNo1: Hydrolysis of Glycylycine for Uptake (reversible) (No1) | 4.4803e-06 prot_Q96KP4 [extracellular] + pmet_GLYGLYCNc_REV [cytosol] -> H2O [cytosol] + Glycyl-Glycine [cytosol] | several | - | CNDP2 | -
arm_GLYGLYCNc: Hydrolysis of Glycylycine for Uptake (arm) | H2O + Glycyl-Glycine -> pmet_GLYGLYCNc | cytosol | - | CNDP2 or CNDP1 | -
GLYGLYCNcNo1: Hydrolysis of Glycylycine for Uptake (No1) | 4.4803e-06 prot_Q96KP4 [extracellular] + pmet_GLYGLYCNc [cytosol] -> 2 glycine [cytosol] | several | - | CNDP2 | -
GLYSARCNc_REVNo1: Hydrolysis of Glycylsarcosine for Uptake (reversible) (No1) | glycine [cytosol] + sarcosine [cytosol] + 6.6677e-06 prot_O14773 [extracellular] -> H2O [cytosol] + Glycylsarcosine [cytosol] | several | - | TPP1 | -
GLYSARCNcNo1: Hydrolysis of Glycylsarcosine for Uptake (No1) | H2O [cytosol] + Glycylsarcosine [cytosol] + 6.6677e-06 prot_O14773 [extracellular] -> glycine [cytosol] + sarcosine [cytosol] | several | - | TPP1 | -
PROGLYPRO1c_REVNo1: Hydrolysis of Glycylproline (reversible) (No1) | glycine [cytosol] + proline [cytosol] + 4.067e-07 prot_P12955 [extracellular] -> H2O [cytosol] + L-Prolinylglycine [cytosol] | several | - | PEPD | -
PROGLyt: Transport of Prolylglycine | L-Prolinylglycine [cytosol] -> L-Prolinylglycine [extracellular] | several | - | - | -
PROGLYPEPT1tc: Transport of Prolylglycine by the Apical Pept1 Amino Acid Transporters | H+ [extracellular] + L-Prolinylglycine [extracellular] -> H+ [cytosol] + L-Prolinylglycine [cytosol] | several | - | SLC15A1 | -
PROGLYPRO1cNo1: Hydrolysis of Glycylproline (No1) | H2O [cytosol] + L-Prolinylglycine [cytosol] + 4.067e-07 prot_P12955 [extracellular] -> glycine [cytosol] + proline [cytosol] | several | - | PEPD | -
arm_GLYLEUHYDROc_REV: Hydrolysis of Glycylleucine (reversible) (arm) | glycine + leucine -> pmet_GLYLEUHYDROc_REV | cytosol | - | DPEP1 or CNDP2 | -
GLYLEUHYDROc_REVNo1: Hydrolysis of Glycylleucine (reversible) (No1) | 1.9841e-07 prot_P16444 [extracellular] + pmet_GLYLEUHYDROc_REV [cytosol] -> H2O [cytosol] + Glycylleucine [cytosol] | several | - | DPEP1 | -
arm_GLYLEUHYDROc: Hydrolysis of Glycylleucine (arm) | H2O + Glycylleucine -> pmet_GLYLEUHYDROc | cytosol | - | DPEP1 or CNDP2 | -
GLYLEUHYDROcNo1: Hydrolysis of Glycylleucine (No1) | 1.9841e-07 prot_P16444 [extracellular] + pmet_GLYLEUHYDROc [cytosol] -> glycine [cytosol] + leucine [cytosol] | several | - | DPEP1 | -
GLYPROPRO1c_REVNo1: Hydrolysis of Prolylglycine (reversible) (No1) | glycine [cytosol] + proline [cytosol] + 4.067e-07 prot_P12955 [extracellular] -> H2O [cytosol] + Glycylproline [cytosol] | several | - | PEPD | -
GLYPROt: Transport of Glycylproline | Glycylproline [cytosol] -> Glycylproline [extracellular] | several | - | - | -
GLYPROPEPT1tc: Transport of Glycylproline by the Apical Pept1 Amino Acid Transporters | H+ [extracellular] + Glycylproline [extracellular] -> H+ [cytosol] + Glycylproline [cytosol] | several | - | SLC15A1 | -
GLYPROPRO1cNo1: Hydrolysis of Prolylglycine (No1) | H2O [cytosol] + Glycylproline [cytosol] + 4.067e-07 prot_P12955 [extracellular] -> glycine [cytosol] + proline [cytosol] | several | - | PEPD | -
HMR_5506 | proline [cytosol] + serine [extracellular] -> proline [extracellular] + serine [cytosol] | several | - | SLC7A5 | -
HMR_5517 | methionine [cytosol] + proline [extracellular] -> methionine [extracellular] + proline [cytosol] | several | - | SLC7A5 | -
HMR_5324 | methionine [extracellular] + Na+ [extracellular] -> methionine [cytosol] + Na+ [cytosol] | several | - | SLC6A15 or SLC38A1 or SLC38A2 or SLC38A4 or SLC6A19 or SLC22A5 or SLC6A14 | -
HMR_5073 | methionine [cytosol] -> methionine [extracellular] | several | - | (SLC7A8 and SLC3A2) or SLC7A2 or SLC7A5 or SLC36A1 or SLC7A1 or SLC43A1 or SLC7A7 or SLC7A3 or SLC43A2 | -
HMR_5516 | leucine [cytosol] + methionine [extracellular] -> leucine [extracellular] + methionine [cytosol] | several | - | SLC7A5 and SLC3A2 | -
HMR_5561 | homoserine [cytosol] + leucine [extracellular] -> homoserine [extracellular] + leucine [cytosol] | several | - | SLC7A5 | -
HMR_5800 | homoserine [extracellular] + Na+ [extracellular] + serine [cytosol] -> homoserine [cytosol] + Na+ [cytosol] + serine [extracellular] | several | - | SLC7A6 | -
HMR_5441 | homoserine [cytosol] -> homoserine [extracellular] | several | - | SLC43A1 | -
HMR_5801 | homoserine [extracellular] + methionine [cytosol] + Na+ [extracellular] -> homoserine [cytosol] + methionine [extracellular] + Na+ [cytosol] | several | - | SLC7A6 | -
HMR_5510 | homoserine [cytosol] + serine [extracellular] -> homoserine [extracellular] + serine [cytosol] | several | - | SLC7A5 | -
HMR_5802 | homoserine [extracellular] + Na+ [extracellular] + tryptophan [cytosol] -> homoserine [cytosol] + Na+ [cytosol] + tryptophan [extracellular] | several | - | SLC7A6 | -
HMR_5521 | homoserine [cytosol] + methionine [extracellular] -> homoserine [extracellular] + methionine [cytosol] | several | - | SLC7A5 | -
HMR_5803 | homoserine [extracellular] + Na+ [extracellular] + phenylalanine [cytosol] -> homoserine [cytosol] + Na+ [cytosol] + phenylalanine [extracellular] | several | - | SLC7A6 | -
HMR_5531 | homoserine [cytosol] + tryptophan [extracellular] -> homoserine [extracellular] + tryptophan [cytosol] | several | - | SLC7A5 or ABCA1 | -
HMR_5804 | homoserine [extracellular] + Na+ [extracellular] + tyrosine [cytosol] -> homoserine [cytosol] + Na+ [cytosol] + tyrosine [extracellular] | several | - | SLC7A6 | -
HMR_5540 | homoserine [cytosol] + phenylalanine [extracellular] -> homoserine [extracellular] + phenylalanine [cytosol] | several | - | SLC7A5 or ABCA1 | -
HMR_5806 | homoserine [extracellular] + leucine [cytosol] + Na+ [extracellular] -> homoserine [cytosol] + leucine [extracellular] + Na+ [cytosol] | several | - | SLC7A6 | -
HMR_5548 | homoserine [cytosol] + tyrosine [extracellular] -> homoserine [extracellular] + tyrosine [cytosol] | several | - | SLC7A5 | -
HMR_5807 | homoserine [extracellular] + Na+ [extracellular] + proline [cytosol] -> homoserine [cytosol] + Na+ [cytosol] + proline [extracellular] | several | - | SLC7A6 | -
HMR_5566 | homoserine [cytosol] + proline [extracellular] -> homoserine [extracellular] + proline [cytosol] | several | - | SLC7A5 | -
HMR_5809 | homoserine [extracellular] + Na+ [extracellular] + valine [cytosol] -> homoserine [cytosol] + Na+ [cytosol] + valine [extracellular] | several | - | SLC7A6 | -
HMR_5573 | homoserine [cytosol] + valine [extracellular] -> homoserine [extracellular] + valine [cytosol] | several | - | SLC7A5 | -
HMR_5810 | homoserine [extracellular] + Na+ [extracellular] + threonine [cytosol] -> homoserine [cytosol] + Na+ [cytosol] + threonine [extracellular] | several | - | SLC7A6 | -
HMR_5575 | homoserine [cytosol] + threonine [extracellular] -> homoserine [extracellular] + threonine [cytosol] | several | - | SLC7A5 | -
HMR_5811 | homoserine [extracellular] + isoleucine [cytosol] + Na+ [extracellular] -> homoserine [cytosol] + isoleucine [extracellular] + Na+ [cytosol] | several | - | SLC7A6 | -
HMR_5577 | homoserine [cytosol] + isoleucine [extracellular] -> homoserine [extracellular] + isoleucine [cytosol] | several | - | SLC7A5 | -
HMR_5897 | homoserine [extracellular] + lysine [cytosol] + Na+ [extracellular] -> homoserine [cytosol] + lysine [extracellular] + Na+ [cytosol] | several | - | SLC7A6 | -
HMR_5645 | homoserine [cytosol] + Na+ [extracellular] + serine [extracellular] -> homoserine [extracellular] + Na+ [cytosol] + serine [cytosol] | several | - | SLC7A6 or SLC7A5 | -
HMR_5899 | homoserine [extracellular] + Na+ [extracellular] + ornithine [cytosol] -> homoserine [cytosol] + Na+ [cytosol] + ornithine [extracellular] | several | - | SLC7A6 | -
HMR_5660 | homoserine [cytosol] + methionine [extracellular] + Na+ [extracellular] -> homoserine [extracellular] + methionine [cytosol] + Na+ [cytosol] | several | - | SLC7A6 or SLC7A5 | -
HMR_5900 | histidine [cytosol] + homoserine [extracellular] + Na+ [extracellular] -> histidine [extracellular] + homoserine [cytosol] + Na+ [cytosol] | several | - | SLC7A6 | -
HMR_5333 | histidine [extracellular] + Na+ [extracellular] -> histidine [cytosol] + Na+ [cytosol] | several | - | SLC38A2 or SLC38A4 or SLC6A14 | -
HMR_5070 | histidine [cytosol] -> histidine [extracellular] | several | - | (SLC7A8 and SLC3A2) or SLC7A2 or SLC7A5 or SLC36A1 or SLC7A1 or SLC43A1 or SLC7A7 or SLC7A3 or SLC43A2 | -
HMR_5335 | H+ [cytosol] + histidine [extracellular] + 2 Na+ [extracellular] -> H+ [extracellular] + histidine [cytosol] + 2 Na+ [cytosol] | several | - | SLC38A3 | -
HMR_5580 | histidine [cytosol] + lysine [extracellular] -> histidine [extracellular] + lysine [cytosol] | several | - | SLC7A6 or SLC7A5 | -
HMR_5958 | histidine [extracellular] + serine [cytosol] -> histidine [cytosol] + serine [extracellular] | several | - | SLC7A9 and SLC7A6 and SLC3A1 | -
HMR_5585 | histidine [cytosol] + ornithine [extracellular] -> histidine [extracellular] + ornithine [cytosol] | several | - | SLC7A6 or SLC7A5 | -
HMR_5959 | histidine [extracellular] + methionine [cytosol] -> histidine [cytosol] + methionine [extracellular] | several | - | SLC7A9 and SLC7A6 and SLC3A1 | -
HMR_5845 | histidine [cytosol] + Na+ [extracellular] + serine [extracellular] -> histidine [extracellular] + Na+ [cytosol] + serine [cytosol] | several | - | SLC7A6 | -
HMR_5960 | histidine [extracellular] + tryptophan [cytosol] -> histidine [cytosol] + tryptophan [extracellular] | several | - | SLC7A9 and SLC7A6 and SLC3A1 | -
HMR_5850 | histidine [cytosol] + methionine [extracellular] + Na+ [extracellular] -> histidine [extracellular] + methionine [cytosol] + Na+ [cytosol] | several | - | SLC7A6 | -
HMR_5961 | histidine [extracellular] + phenylalanine [cytosol] -> histidine [cytosol] + phenylalanine [extracellular] | several | - | SLC7A9 and SLC7A6 and SLC3A1 | -
HMR_5855 | histidine [cytosol] + Na+ [extracellular] + tryptophan [extracellular] -> histidine [extracellular] + Na+ [cytosol] + tryptophan [cytosol] | several | - | SLC7A6 | -
HMR_5962 | histidine [extracellular] + tyrosine [cytosol] -> histidine [cytosol] + tyrosine [extracellular] | several | - | SLC7A9 and SLC7A6 and SLC3A1 | -
HMR_5860 | histidine [cytosol] + Na+ [extracellular] + phenylalanine [extracellular] -> histidine [extracellular] + Na+ [cytosol] + phenylalanine [cytosol] | several | - | SLC7A6 | -
HMR_5964 | histidine [extracellular] + leucine [cytosol] -> histidine [cytosol] + leucine [extracellular] | several | - | SLC7A9 and SLC7A6 and SLC3A1 | -
HMR_5865 | histidine [cytosol] + Na+ [extracellular] + tyrosine [extracellular] -> histidine [extracellular] + Na+ [cytosol] + tyrosine [cytosol] | several | - | SLC7A6 | -
HMR_5965 | histidine [extracellular] + proline [cytosol] -> histidine [cytosol] + proline [extracellular] | several | - | SLC7A9 and SLC7A6 and SLC3A1 | -
HMR_5875 | histidine [cytosol] + leucine [extracellular] + Na+ [extracellular] -> histidine [extracellular] + leucine [cytosol] + Na+ [cytosol] | several | - | SLC7A6 | -
HMR_5967 | histidine [extracellular] + valine [cytosol] -> histidine [cytosol] + valine [extracellular] | several | - | SLC7A9 and SLC7A6 and SLC3A1 | -
HMR_5880 | histidine [cytosol] + Na+ [extracellular] + proline [extracellular] -> histidine [extracellular] + Na+ [cytosol] + proline [cytosol] | several | - | SLC7A6 | -
HMR_5968 | histidine [extracellular] + threonine [cytosol] -> histidine [cytosol] + threonine [extracellular] | several | - | SLC7A9 and SLC7A6 and SLC3A1 | -
HMR_5890 | histidine [cytosol] + Na+ [extracellular] + valine [extracellular] -> histidine [extracellular] + Na+ [cytosol] + valine [cytosol] | several | - | SLC7A6 | -
HMR_5969 | histidine [extracellular] + homoserine [cytosol] -> histidine [cytosol] + homoserine [extracellular] | several | - | SLC7A9 and SLC7A6 and SLC3A1 | -
HMR_5895 | histidine [cytosol] + Na+ [extracellular] + threonine [extracellular] -> histidine [extracellular] + Na+ [cytosol] + threonine [cytosol] | several | - | SLC7A6 | -
HMR_5970 | histidine [extracellular] + isoleucine [cytosol] -> histidine [cytosol] + isoleucine [extracellular] | several | - | SLC7A9 and SLC7A6 and SLC3A1 | -
HMR_5905 | histidine [cytosol] + isoleucine [extracellular] + Na+ [extracellular] -> histidine [extracellular] + isoleucine [cytosol] + Na+ [cytosol] | several | - | SLC7A6 | -
HMR_6384 | H+ [cytosol] + histidine [extracellular] + Na+ [extracellular] -> H+ [extracellular] + histidine [cytosol] + Na+ [cytosol] | several | - | SLC38A5 or SLC38A2 or SLC6A14 | -
HMR_6303 | H+ [cytosol] + histidine [cytosol] + lysine [mitochondria] -> H+ [mitochondria] + histidine [mitochondria] + lysine [cytosol] | several | - | SLC25A2 | -
HMR_6304 | histidine [mitochondria] + lysine [cytosol] + H+ [inner mitochondria] -> H+ [mitochondria] + histidine [cytosol] + lysine [mitochondria] | several | - | SLC25A2 | -
HMR_6313 | H+ [cytosol] + histidine [cytosol] + ornithine [mitochondria] -> H+ [mitochondria] + histidine [mitochondria] + ornithine [cytosol] | several | - | SLC25A15 or SLC25A2 | -
HMR_6314 | histidine [mitochondria] + ornithine [cytosol] + H+ [inner mitochondria] -> H+ [mitochondria] + histidine [cytosol] + ornithine [mitochondria] | several | - | SLC25A15 or SLC25A2 | -
HMR_6316 | citrulline [mitochondria] + histidine [cytosol] + H+ [inner mitochondria] -> citrulline [cytosol] + H+ [mitochondria] + histidine [mitochondria] | several | - | SLC25A2 | -
HMR_5876 | citrulline [cytosol] + leucine [extracellular] + Na+ [extracellular] -> citrulline [extracellular] + leucine [cytosol] + Na+ [cytosol] | several | - | SLC7A6 | -
HMR_5983 | citrulline [extracellular] + valine [cytosol] -> citrulline [cytosol] + valine [extracellular] | several | - | SLC7A9 and SLC7A6 and SLC3A1 | -
HMR_5881 | citrulline [cytosol] + Na+ [extracellular] + proline [extracellular] -> citrulline [extracellular] + Na+ [cytosol] + proline [cytosol] | several | - | SLC7A6 | -
HMR_5984 | citrulline [extracellular] + threonine [cytosol] -> citrulline [cytosol] + threonine [extracellular] | several | - | SLC7A9 and SLC7A6 and SLC3A1 | -
HMR_5891 | citrulline [cytosol] + Na+ [extracellular] + valine [extracellular] -> citrulline [extracellular] + Na+ [cytosol] + valine [cytosol] | several | - | SLC7A6 | -